AGORA2 Streptococcus pneumoniae GA49194: Fructose and mannose metabolism
Organism: Streptococcus pneumoniae GA49194
6 reactions and 7 genes.

- D-Fructose 1-phosphate ⇌ Dihydroxyacetone phosphate + D-Glyceraldehyde in the cytosol. D-Fructose 1-Phosphate D-Glyceraldehyde-3-Phosphate-Lyase (EC 4.1.2.13), encoded by CN64_RS05980. Rhea 30854; KEGG R02568; MetaNetX MNXR99460.
- L-fucose ⇌ L-fuculose in the cytosol. L-fucose isomerase (EC 5.3.1.25), encoded by CN64_RS13395. MetaNetX MNXR2192.
- ATP + D-Fructose → ADP + D-Fructose 6-phosphate + H+ in the cytosol. Hexokinase (D-Fructose:ATP) (EC 2.7.1.1, 2.7.1.4), encoded by CN64_RS11060. KEGG R00867; MetaNetX MNXR100614.
- D-Mannitol 1-phosphate + NAD+ ⇌ D-Fructose 6-phosphate + H+ + NADH in the cytosol. mannitol-1-phosphate 5-dehydrogenase (EC 1.1.1.17), encoded by CN64_RS05135. MetaNetX MNXR83262.
- D-Mannose 6-phosphate ⇌ D-Fructose 6-phosphate in the cytosol. Mannose-6-Phosphate Isomerase (EC 5.3.1.8), encoded by CN64_RS06550. KEGG R01819; MetaNetX MNXR101382.
- H2O + mannotriose (beta-1,4) ⇌ D-Galactose + Melibiose in the cytosol. Alpha-galactosidase (EC 3.2.1.22), encoded by CN64_RS11855 or CN64_RS13410. MetaNetX MNXR79744.

Genes: CN64_RS05980, CN64_RS13395, CN64_RS11060, CN64_RS05135, CN64_RS06550, CN64_RS11855, CN64_RS13410